One subsystem of Generated by homology with MetaCyc database (JunGeng/Microbiota-D3), a genome-scale metabolic model of an organism or community that the file does not name: 3 reactions and 2 genes.

1. dTDP kinase, EC 2.7.4.6
   ATP + dTDP -> ADP + dTTP  (system)
   Genes: WP_003497814.1

2. CDP reductase, EC 1.17.4.1
   CDP + Red-Thioredoxin -> dCDP + Ox-Thioredoxin + H2O  (system)
   Genes: WP_003504136.1

3. dCDP kinase, EC 2.7.4.6
   ATP + dCDP -> ADP + dCTP  (system)
   Genes: WP_003497814.1

Genes: WP_003497814.1, WP_003504136.1

Subsystem: pyrimidine deoxyribonucleotides de novo biosynthesis III